lane122s000523_bin.1.p (franciscozorrilla/soil_auxo): Valine, leucine, and isoleucine metabolism
Organism: an organism or community that the file does not name
19 reactions and 23 genes.
The model file names no subsystems; reactions are grouped by the subsystem or pathway that their identifiers have in BiGG, VMH, KEGG or MetaCyc, so a group may be only a fragment of its pathway.

1. Acetolactate synthase (ACLS), EC 2.2.1.6
   H+ + 2 Pyruvate => (S)-2-Acetolactate + CO2  (cytosol)
   Genes: NODE_15_length_125795_cov_116_092994_86 or NODE_16_length_105645_cov_125_161848_99 or NODE_2_length_364811_cov_120_448743_221 or NODE_3_length_344216_cov_124_715987_166 or NODE_40_length_45961_cov_125_668338_3 or (NODE_3_length_344216_cov_124_715987_166 and NODE_3_length_344216_cov_124_715987_169)
   Rhea 25249, 25250; KEGG R00226; MetaNetX MNXR95271

2. Ketol-acid reductoisomerase (2,3-dihydroxy-3-methylbutanoate) (KARA1), EC 1.1.1.383, 1.1.1.86
   (R)-2,3-Dihydroxy-3-methylbutanoate + Nicotinamide adenine dinucleotide phosphate <=> (S)-2-Acetolactate + H+ + Nicotinamide adenine dinucleotide phosphate - reduced  (cytosol)
   Genes: NODE_3_length_344216_cov_124_715987_174
   Rhea 22068, 22069; KEGG R04439; MetaNetX MNXR97523

3. Acyl CoA dehydrogenase  isobutyryl CoA (ACOADH2), EC 1.3.99.2
   2 Isobutyryl-CoA + O2 => 2 2-Methylprop-2-enoyl-CoA + 2 H2O  (cytosol)
   Genes: NODE_14_length_139607_cov_125_997198_12
   MetaNetX MNXR95362

4. Dihydroxy-acid dehydratase (2,3-dihydroxy-3-methylbutanoate) (DHAD1), EC 4.2.1.9
   (R)-2,3-Dihydroxy-3-methylbutanoate => 3-Methyl-2-oxobutanoate + H2O  (cytosol)
   Genes: NODE_2_length_364811_cov_120_448743_339 or NODE_60_length_25012_cov_127_534028_14 or NODE_7_length_273021_cov_101_809884_4
   Rhea 24809, 24810; KEGG R04441; MetaNetX MNXR97358

5. 2-isopropylmalate synthase (IPPS), EC 2.3.3.13
   3-Methyl-2-oxobutanoate + Acetyl-CoA + H2O => 3-Carboxy-3-hydroxy-4-methylpentanoate + Coenzyme A + H+  (cytosol)
   Genes: NODE_23_length_92944_cov_123_342199_36 or NODE_3_length_344216_cov_124_715987_191
   Rhea 21524, 21525; KEGG R01213; MetaNetX MNXR100879

6. 2-isopropylmalate hydratase (IPPMIb), EC 4.2.1.33
   2-Isopropylmaleate + H2O <=> 3-Carboxy-3-hydroxy-4-methylpentanoate  (cytosol)
   Genes: NODE_16_length_105645_cov_125_161848_18
   Rhea 16293, 16294; KEGG R03968; MetaNetX MNXR100826

7. Valine transaminase (VALTA), EC 2.6.1.42, 2.6.1.6
   2-Oxoglutarate + L-Valine <=> 3-Methyl-2-oxobutanoate + L-Glutamate  (cytosol)
   Genes: NODE_30_length_73272_cov_124_262081_30 or NODE_63_length_20963_cov_104_021833_17
   Rhea 24813, 24814; KEGG R01214; MetaNetX MNXR96230

8. Isoleucine transaminase (ILETA), EC 2.6.1.42
   2-Oxoglutarate + L-Isoleucine <=> (S)-3-Methyl-2-oxopentanoate + L-Glutamate  (cytosol)
   Genes: NODE_30_length_73272_cov_124_262081_30 or NODE_63_length_20963_cov_104_021833_17
   Rhea 24801, 24802; KEGG R02199; MetaNetX MNXR96228

9. Leucine transaminase (LEUTA), EC 2.6.1.42, 2.6.1.6, 2.6.1.67
   2-Oxoglutarate + L-Leucine <=> 4-Methyl-2-oxopentanoate + L-Glutamate  (cytosol)
   Genes: NODE_63_length_20963_cov_104_021833_17
   Rhea 18321, 18322; KEGG R01090; MetaNetX MNXR96229

10. Leucine transaminase (irreversible) (LEUTAi), EC 2.6.1.42, 2.6.1.6, 2.6.1.67
   4-Methyl-2-oxopentanoate + L-Glutamate => 2-Oxoglutarate + L-Leucine  (cytosol)
   Genes: NODE_30_length_73272_cov_124_262081_30
   Rhea 18321, 18322; KEGG R01090; MetaNetX MNXR96229

11. 3-isopropylmalate dehydrogenase (IPMD), EC 1.1.1.85
   3-Carboxy-2-hydroxy-4-methylpentanoate + Nicotinamide adenine dinucleotide => 3-Carboxy-4-methyl-2-oxopentanoate + H+ + Nicotinamide adenine dinucleotide - reduced  (cytosol)
   Genes: NODE_16_length_105645_cov_125_161848_63 or NODE_1_length_613328_cov_128_653889_426
   Rhea 10892, 10893; KEGG R04426; MetaNetX MNXR100878

12. 2-Oxo-4-methyl-3-carboxypentanoate decarboxylation (OMCDC), EC 1.1.1.85
   3-Carboxy-4-methyl-2-oxopentanoate + H+ => 4-Methyl-2-oxopentanoate + CO2  (cytosol)
   Genes: none (spontaneous)
   Rhea 25078, 25079; KEGG R01652; MetaNetX MNXR102180

13. 3-isopropylmalate dehydratase (IPPMIa), EC 4.2.1.33
   3-Carboxy-2-hydroxy-4-methylpentanoate <=> 2-Isopropylmaleate + H2O  (cytosol)
   Genes: NODE_16_length_105645_cov_125_161848_18
   Rhea 10676, 10677; KEGG R04001; MetaNetX MNXR100827

14. Methylmalonate semialdehyde dehydrogenase (MMSAD1), EC 1.2.1.27
   2-Methyl-3-oxopropanoate + Coenzyme A + Nicotinamide adenine dinucleotide => CO2 + Nicotinamide adenine dinucleotide - reduced + Propanoyl-CoA  (cytosol)
   KEGG R00922; MetaNetX MNXR101662

15. L-threonine deaminase (THRD_L), EC 4.3.1.19
   L-Threonine => 2-Oxobutanoate + Ammonium  (cytosol)
   Genes: NODE_12_length_147622_cov_123_987739_50 or NODE_29_length_77299_cov_132_104802_43 or NODE_37_length_49265_cov_120_659145_27 or NODE_3_length_344216_cov_124_715987_33 or NODE_6_length_295548_cov_129_098108_102
   Rhea 22108, 22109; KEGG R00996; MetaNetX MNXR104714

16. 2-aceto-2-hydroxybutanoate synthase (ACHBS), EC 2.2.1.6
   2-Oxobutanoate + H+ + Pyruvate => (S)-2-Aceto-2-hydroxybutanoate + CO2  (cytosol)
   Genes: NODE_15_length_125795_cov_116_092994_86 or NODE_16_length_105645_cov_125_161848_99 or NODE_2_length_364811_cov_120_448743_221 or NODE_3_length_344216_cov_124_715987_166 or NODE_40_length_45961_cov_125_668338_3 or (NODE_3_length_344216_cov_124_715987_166 and NODE_3_length_344216_cov_124_715987_169)
   Rhea 27654, 27655; KEGG R08648; MetaNetX MNXR95260

17. Ketol-acid reductoisomerase (2-Acetolactate) (KARA2), EC 1.1.1.86
   (S)-2-Aceto-2-hydroxybutanoate + H+ + Nicotinamide adenine dinucleotide phosphate - reduced <=> (R)-2,3-Dihydroxy-3-methylpentanoate + Nicotinamide adenine dinucleotide phosphate  (cytosol)
   Genes: NODE_3_length_344216_cov_124_715987_174
   Rhea 13493, 13494; MetaNetX MNXR100902

18. Dihydroxy-acid dehydratase (2,3-dihydroxy-3-methylpentanoate) (DHAD2), EC 4.2.1.9
   (R)-2,3-Dihydroxy-3-methylpentanoate => (S)-3-Methyl-2-oxopentanoate + H2O  (cytosol)
   Genes: NODE_2_length_364811_cov_120_448743_339 or NODE_60_length_25012_cov_127_534028_14 or NODE_7_length_273021_cov_101_809884_4
   Rhea 27694, 27695; KEGG R05070; MetaNetX MNXR97359

19. Isoleucine biosynthesi step i (ilvg)
   2-Oxobutanoate + Hydroxy ethyl Thiamin diphosphate => (S)-2-Aceto-2-hydroxybutanoate + Thiamine diphosphate  (cytosol)
   Genes: NODE_2_length_364811_cov_120_448743_221 or NODE_3_length_344216_cov_124_715987_166 or NODE_40_length_45961_cov_125_668338_3
   MetaNetX MNXR105294

Genes: NODE_15_length_125795_cov_116_092994_86, NODE_16_length_105645_cov_125_161848_99, NODE_2_length_364811_cov_120_448743_221, NODE_3_length_344216_cov_124_715987_166, NODE_40_length_45961_cov_125_668338_3, NODE_3_length_344216_cov_124_715987_169, NODE_14_length_139607_cov_125_997198_12, NODE_2_length_364811_cov_120_448743_339, NODE_60_length_25012_cov_127_534028_14, NODE_7_length_273021_cov_101_809884_4, NODE_30_length_73272_cov_124_262081_30, NODE_63_length_20963_cov_104_021833_17, NODE_16_length_105645_cov_125_161848_63, NODE_1_length_613328_cov_128_653889_426, NODE_16_length_105645_cov_125_161848_18, NODE_23_length_92944_cov_123_342199_36, NODE_3_length_344216_cov_124_715987_191, NODE_3_length_344216_cov_124_715987_174, NODE_12_length_147622_cov_123_987739_50, NODE_29_length_77299_cov_132_104802_43, NODE_37_length_49265_cov_120_659145_27, NODE_3_length_344216_cov_124_715987_33, NODE_6_length_295548_cov_129_098108_102